Cardiolipin Biosynthesis CL(a-13:0/i-12:0/i-17:0/i-20:0)[rac] (SMP0375693, PW381627)

Organism: Homo sapiens
Category: Metabolite Pathway / Metabolic

Description:
Cardiolipin (CL) is an important component of the inner mitochondrial membrane where it constitutes about 20% of the total lipid composition. It is essential for the optimal function of numerous enzymes that are involved in mitochondrial energy metabolism (Wikipedia). Cardiolipin biosynthesis occurs mainly in the mitochondria, but there also exists an alternative synthesis route for CDP-diacylglycerol that takes place in the endoplasmic reticulum. This second route may supplement this pathway. All membrane-localized enzymes are coloured dark green in the image. First, dihydroxyacetone phosphate (or glycerone phosphate) from glycolysis is used by the cytosolic enzyme glycerol-3-phosphate dehydrogenase [NAD(+)] to synthesize sn-glycerol 3-phosphate. Second, the mitochondrial outer membrane enzyme glycerol-3-phosphate acyltransferase esterifies an acyl-group to the sn-1 position of sn-glycerol 3-phosphate to form 1-acyl-sn-glycerol 3-phosphate (lysophosphatidic acid or LPA). Third, the enzyme 1-acyl-sn-glycerol-3-phosphate acyltransferase converts LPA into phosphatidic acid (PA or 1,2-diacyl-sn-glycerol 3-phosphate) by esterifying an acyl-group to the sn-2 position of the glycerol backbone. PA is then transferred to the inner mitochondrial membrane to continue cardiolipin synthesis. Fourth, magnesium-dependent phosphatidate cytidylyltransferase catalyzes the conversion of PA into CDP-diacylglycerol. Fifth, CDP-diacylglycerol--glycerol-3-phosphate 3-phosphatidyltransferase synthesizes phosphatidylglycerophosphate (PGP). Sixth, phosphatidylglycerophosphatase and protein-tyrosine phosphatase dephosphorylates PGP to form phosphatidylglycerol (PG). Last, cardiolipin synthase catalyzes the synthesis of cardiolipin by transferring a phosphatidyl group from a second CDP-diacylglycerol to PG. It requires a divalent metal cation cofactor.

Proteins:
Glycerol-3-phosphate dehydrogenase [NAD(+)], cytoplasmic (GPD1, P21695); 1-Acyl-sn-glycerol-3-phosphate acyltransferase epsilon (AGPAT5, Q9NUQ2); Phosphatidate cytidylyltransferase 2 (CDS2, O95674); CDP-diacylglycerol--glycerol-3-phosphate 3-phosphatidyltransferase, mitochondrial (PGS1, Q32NB8); Phosphatidylglycerophosphatase and protein-tyrosine phosphatase 1 (PTPMT1, Q8WUK0); Cardiolipin synthase (CRLS1, Q9UJA2); Glycerol-3-phosphate acyltransferase

Genes in the diagram:
GPAM

Metabolites:
Anteisotridecanoyl-CoA; CDP-DG(a-13:0/i-12:0); CDP-DG(i-17:0/i-20:0); Coenzyme A; Cytidine monophosphate; Cytidine triphosphate; Dihydroxyacetone phosphate; Glycerol 3-phosphate; Hydrogen Ion; Isododecanoyl-CoA; LysoPA(a-13:0/0:0); NAD; NADH; PA(a-13:0/i-12:0); PG(16:0/16:0); PGP(a-13:0/i-12:0); Phosphate; Pyrophosphate; Water

Reactions among these elements:
1. Dihydroxyacetone phosphate + NADH => Glycerol 3-phosphate + NAD; enzyme: Glycerol-3-phosphate dehydrogenase [NAD(+)], cytoplasmic (GPD1)
2. Anteisotridecanoyl-CoA + Glycerol 3-phosphate => Coenzyme A + LysoPA(a-13:0/0:0); enzyme: Glycerol-3-phosphate acyltransferase (GPAM)
3. LysoPA(a-13:0/0:0) + Isododecanoyl-CoA => PA(a-13:0/i-12:0) + Coenzyme A; enzyme: 1-Acyl-sn-glycerol-3-phosphate acyltransferase epsilon (AGPAT5)
4. Cytidine triphosphate + PA(a-13:0/i-12:0) => Pyrophosphate + CDP-DG(a-13:0/i-12:0); enzyme: Phosphatidate cytidylyltransferase 2 (CDS2)
5. CDP-DG(a-13:0/i-12:0) + Glycerol 3-phosphate => PGP(a-13:0/i-12:0) + Cytidine monophosphate; enzyme: CDP-diacylglycerol--glycerol-3-phosphate 3-phosphatidyltransferase, mitochondrial (PGS1)

References:
PMID 16678169, PMID 21173190, PMID 22409430, PMID 18238778, PMID 24549054, PMID 7772607, PMID 14702039, PMID 17974005